A KEGG organism pathway
Organism: Dietzia sp. DQ12-45-1b (Prokaryotes > Bacteria > Actinomycetota > Dietzia)
Derived from the reference map by orthology, which does not show that the pathway is active here.
Only part of this genome's gene assignments is listed here.

[Reactions]
3-Oxo-OPC8-CoA <=> OPC6-CoA. OPC6-CoA + Acetyl-CoA <=> CoA + 3-Oxo-OPC8-CoA (R07891, EC 2.3.1.16). Catalysed by acetyl-CoA acyltransferase: GJR88_01062.
3-Oxo-OPC6-CoA <=> OPC4-CoA. OPC4-CoA + Acetyl-CoA <=> CoA + 3-Oxo-OPC6-CoA (R07895, EC 2.3.1.16). Catalysed by acetyl-CoA acyltransferase: GJR88_01062.
3-Oxo-OPC4-CoA <=> (+)-7-Isojasmonic acid CoA. (+)-7-Isojasmonic acid CoA + Acetyl-CoA <=> CoA + 3-Oxo-OPC4-CoA (R07899, EC 2.3.1.16). Catalysed by acetyl-CoA acyltransferase: GJR88_01062.
Acetyl-CoA <=> Acetoacetyl-CoA. 2 Acetyl-CoA <=> CoA + Acetoacetyl-CoA (R00238, EC 2.3.1.16, 2.3.1.9). Catalysed by acetyl-CoA C-acetyltransferase: GJR88_01237, GJR88_04632, GJR88_05323; acetyl-CoA acyltransferase: GJR88_01062.
(1R,6R)-6-Hydroxy-2-succinylcyclohexa-2,4-diene-1-carboxylate <=> 2-Succinylbenzoate. 2-Succinylbenzoate + H2O <=> (1R,6R)-6-Hydroxy-2-succinylcyclohexa-2,4-diene-1-carboxylate (R04031, EC 4.2.1.113). Catalysed by o-succinylbenzoate synthase: GJR88_03947.
Pyruvate <=> (S)-2-Acetolactate. (S)-2-Acetolactate + CO2 <=> 2 Pyruvate (R00226, EC 2.2.1.6). Catalysed by acetolactate synthase I/II/III large subunit: GJR88_03006.
2-Oxobutanoate <=> (S)-2-Aceto-2-hydroxybutanoate. Pyruvate + 2-Oxobutanoate <=> (S)-2-Aceto-2-hydroxybutanoate + CO2 (R08648, EC 2.2.1.6). Catalysed by acetolactate synthase I/II/III large subunit: GJR88_03006.
5-Aminolevulinate <=> Porphobilinogen. 2 5-Aminolevulinate <=> Porphobilinogen + 2 H2O (R00036, EC 4.2.1.24). Catalysed by porphobilinogen synthase: GJR88_04314.
D-Mannose 6-phosphate <=> D-Mannose 1-phosphate (R01818, EC 5.4.2.8). Catalysed by phosphomannomutase: GJR88_01436, GJR88_01476.
meso-2,6-Diaminoheptanedioate <=> L-Lysine. meso-2,6-Diaminoheptanedioate <=> L-Lysine + CO2 (R00451, EC 4.1.1.20). Catalysed by diaminopimelate decarboxylase: GJR88_03095.
Phosphoenolpyruvate + D-Erythrose 4-phosphate <=> 2-Dehydro-3-deoxy-D-arabino-heptonate 7-phosphate. Phosphoenolpyruvate + D-Erythrose 4-phosphate + H2O <=> 2-Dehydro-3-deoxy-D-arabino-heptonate 7-phosphate + Orthophosphate (R01826, EC 2.5.1.54). Catalysed by 3-deoxy-7-phosphoheptulonate synthase: GJR88_02039.
Acetyl-CoA + Oxaloacetate <=> Citrate. Citrate + CoA <=> Acetyl-CoA + H2O + Oxaloacetate (R00351, EC 2.3.3.1). Catalysed by citrate synthase: GJR88_01300.
Amylose <=> Starch (R02110, EC 2.4.1.18). Catalysed by 1,4-alpha-glucan branching enzyme: GJR88_03049.
L-Glutamine <=> Carbamoyl phosphate. 2 ATP + L-Glutamine + HCO3- + H2O <=> 2 ADP + Orthophosphate + L-Glutamate + Carbamoyl phosphate (R00575, EC 6.3.5.5). Catalysed by carbamoyl-phosphate synthase large subunit: GJR88_02675.
L-Homoserine <=> O-Phospho-L-homoserine. ATP + L-Homoserine <=> ADP + O-Phospho-L-homoserine (R01771, EC 2.7.1.39). Catalysed by homoserine kinase: GJR88_03092.
Prephenate <=> Phenylpyruvate. Prephenate <=> Phenylpyruvate + H2O + CO2 (R01373, EC 4.2.1.51). Catalysed by prephenate dehydratase: GJR88_00443.
L-Arogenate <=> L-Phenylalanine. L-Arogenate <=> L-Phenylalanine + H2O + CO2 (R00691, EC 4.2.1.51). Catalysed by prephenate dehydratase: GJR88_00443.
Propanoyl-CoA + Acetyl-CoA <=> 2-Methylacetoacetyl-CoA. Propanoyl-CoA + Acetyl-CoA <=> CoA + 2-Methylacetoacetyl-CoA (R00927, EC 2.3.1.16). Catalysed by acetyl-CoA acyltransferase: GJR88_01062.
2,3-Dihydroxybenzoate <=> Enterochelin. 6 ATP + 3 2,3-Dihydroxybenzoate + 3 L-Serine <=> Enterochelin + 6 AMP + 6 Diphosphate (R07644, EC 6.3.2.14). Catalysed by enterobactin synthetase component D / holo-[acyl-carrier protein] synthase: GJR88_02840.
L-Glutamate <=> 2-Oxoglutarate. 2 L-Glutamate + NADP+ <=> L-Glutamine + 2-Oxoglutarate + NADPH + H+ (R00114, EC 1.4.1.13). Catalysed by glutamate synthase (NADPH) small chain: GJR88_00397.
3-Phospho-D-glycerate <=> 3-Phospho-D-glyceroyl phosphate. ATP + 3-Phospho-D-glycerate <=> ADP + 3-Phospho-D-glyceroyl phosphate (R01512, EC 2.7.2.3). Catalysed by phosphoglycerate kinase: GJR88_02635.
O-Phospho-L-serine <=> 3-Phosphonooxypyruvate. O-Phospho-L-serine + 2-Oxoglutarate <=> 3-Phosphonooxypyruvate + L-Glutamate (R04173, EC 2.6.1.52). Catalysed by phosphoserine aminotransferase: GJR88_01296.
Ammonia <=> L-Glutamine. L-Glutamine + H2O <=> L-Glutamate + Ammonia (R00256, EC 6.3.5.5). Catalysed by carbamoyl-phosphate synthase large subunit: GJR88_02675.
D-Glucono-1,5-lactone 6-phosphate <=> 6-Phospho-D-gluconate. D-Glucono-1,5-lactone 6-phosphate + H2O <=> 6-Phospho-D-gluconate (R02035, EC 3.1.1.31). Catalysed by 6-phosphogluconolactonase: GJR88_02631.
D-Gluconic acid <=> 6-Phospho-D-gluconate. ATP + D-Gluconic acid <=> ADP + 6-Phospho-D-gluconate (R01737, EC 2.7.1.12). Catalysed by gluconokinase: GJR88_01634.
Succinate <=> Fumarate. Quinone + Succinate <=> Hydroquinone + Fumarate (R02164, EC 1.3.5.1). Catalysed by succinate dehydrogenase flavoprotein subunit: GJR88_01420.
Xanthosine 5'-phosphate <=> Xanthosine. Xanthosine 5'-phosphate + H2O <=> Xanthosine + Orthophosphate (R02719, EC 3.1.3.5). Catalysed by 5'-nucleotidase: GJR88_00538.
Xanthosine <=> Xanthine. Xanthosine + H2O <=> Xanthine + D-Ribose (R02143, EC 3.2.2.1). Catalysed by purine nucleosidase: GJR88_02550.
L-Asparagine <=> L-Aspartate. ATP + L-Aspartate + L-Glutamine + H2O <=> AMP + Diphosphate + L-Asparagine + L-Glutamate (R00578, EC 6.3.5.4). Catalysed by asparagine synthase (glutamine-hydrolysing): GJR88_02006.
Ethanol <=> Acetaldehyde. Ethanol + NADP+ <=> Acetaldehyde + NADPH + H+ (R00746, EC 1.1.1.2). Catalysed by alcohol dehydrogenase (NADP+): GJR88_00176.
Apo-[acyl-carrier protein] <=> Acyl-carrier protein. CoA + Apo-[acyl-carrier protein] <=> Adenosine 3',5'-bisphosphate + Acyl-carrier protein (R01625, EC 2.7.8.7). Catalysed by enterobactin synthetase component D / holo-[acyl-carrier protein] synthase: GJR88_02840.
alpha,alpha'-Trehalose 6-phosphate <=> alpha,alpha-Trehalose. alpha,alpha'-Trehalose 6-phosphate + H2O <=> alpha,alpha-Trehalose + Orthophosphate (R02778, EC 3.1.3.12). Catalysed by trehalose 6-phosphate phosphatase: GJR88_00968.

The pathway described above: Biosynthesis of secondary metabolites - Dietzia sp. DQ12-45-1b
KEGG pathway did01110
Class: Pathway map

[Modules complete in this genome]
Valine/isoleucine biosynthesis, pyruvate => valine / 2-oxobutanoate => isoleucine (M00019)
Glyoxylate cycle (M00012)
